workspaceTestingODEs26thAug (franciscozorrilla/Chalmers-iGEM2018): Reactions with no subsystem (part 2 of 2)
Organism: an organism or community that the file does not name
359 reactions.

- 2-oxoheptanedioic acid <=> Pyruvate + Succinic semialdehyde in the system. 4 hydroxy 2 oxo heptandioate succinate semialdehyde lyase, no gene assigned.
- Acetaldehyde + Glycine <=> L-Threonine in the system. Threonine_Aldolase, no gene assigned.
- 7-mercaptoheptanoic acid + ATP + L-Threonine <=> 7-mercaptoheptanoylthreonine + ADP + Phosphate in the system. 7 mercaptoheptanoylthreonine synthase, no gene assigned.
- H2O + O-Phospho-L-homoserine <=> Phosphate + L-Threonine in the system. threonine_synthase, no gene assigned.
- ATP + L-Threonine + tRNA(Thr) <=> AMP + Diphosphate + L-Threonyl-tRNA(Thr) in the system. Threonyl tRNA synthetase, no gene assigned.
- 2 S-Adenosyl-L-methionine + cobalt-dihydro-precorrin 6 <=> 2 S-Adenosyl-L-homocysteine + CO2 + cobalt-precorrin 8 in the system. precorrin 6Y C5 15 methyltransferase decarboxylating, no gene assigned.
- S-Adenosyl-L-methionine + 2-(3-Carboxy-3-aminopropyl)-L-histidine <=> S-Adenosyl-L-homocysteine + 2-[3-Carboxy-3-(methylammonio)propyl]-L-histidine in the system. diphthine_synthase, no gene assigned.
- tRNA containing N2-methylguanine + S-Adenosyl-L-homocysteine <=> S-Adenosyl-L-methionine + tRNA guanine in the system. S Adenosyl L methionine tRNA guanine N2 methyltransferase, no gene assigned.
- ATP + H2O + L-Methionine <=> S-Adenosyl-L-methionine + Phosphate + Diphosphate in the system. methionine_adenosyltransferase, no gene assigned.
- S-Adenosyl-L-methionine + L-Histidine <=> N(pi)-Methyl-L-histidine + S-Adenosyl-L-homocysteine in the system. S adenosyl L methionine L histidine N methyltransferase, no gene assigned.
- S-Adenosyl-L-methionine + monomethylated 7,8-dihydromethanoterin <=> S-Adenosyl-L-homocysteine + 7,8-dihydromethanopterin in the system. tetrahydromethanopterin synthesis reaction 16, no gene assigned.
- Cobyrinate <=> cobalt-precorrin 8 in the system. precorrin 8X methylmutase, no gene assigned.
- dihydrosirohydrochlorin <=> cobalt-precorrin 2 in the system. sirohydrochlorin_cobaltochelatase, no gene assigned.
- dihydrosirohydrochlorin + NAD+ <=> NADH + sirohydrochlorin in the system. sirohydrochlorin dehydrogenase NAD, no gene assigned.
- sirohydrochlorin <=> Siroheme in the system. sirohydrochlorin_ferrochetalase, no gene assigned.
- ATP + Glycine + 5-Phospho-beta-D-ribosylamine <=> ADP + N1-(5-Phospho-D-ribosyl)glycinamide + Phosphate in the system. phosphoribosylglycinamide_synthase, no gene assigned.
- Acetyl-CoA + 2-Oxoglutarate + H2O <=> CoA + 2-Hydroxybutane-1,2,4-tricarboxylate in the system. homocitrate_synthase, no gene assigned.
- 2-Oxoglutarate + CO2 + NADPH <=> Isocitrate + NADP+ in the system. isocitrate dehydrogenase NADP, no gene assigned.
- H2O + L-Histidinol phosphate <=> L-Histidinol + Phosphate in the system. histidinol_phosphatase, no gene assigned.
- H2O + L-Histidinol + 2 NAD+ <=> L-Histidine + 2 NADH in the system. histidinol_dehydrogenase, no gene assigned.
- ATP + L-Histidine + tRNA(His) <=> AMP + L-Histidyl-tRNA(His) + Diphosphate in the system. Histidyl tRNA synthetase, no gene assigned.
- L-Aspartate <=> beta-Alanine + CO2 in the system. aspartate 1 decarboxylase, no gene assigned.
- beta-Alanine + ATP + (R)-Pantoate <=> AMP + (R)-Pantothenate + Diphosphate in the system. pantothenate_synthase, no gene assigned.
- ATP + (R)-Pantothenate <=> D-4'-Phosphopantothenate + ADP in the system. pantothenate_kinase, no gene assigned.
- L-Aspartate + ATP <=> 4-Phospho-L-aspartate + ADP in the system. aspartate kinase irreversible, no gene assigned.
- 4-Phospho-L-aspartate + NADPH <=> L-Aspartate 4-semialdehyde + NADP+ + Phosphate in the system. aspartate semialdehyde dehydrogenase irreversible, no gene assigned.
- L-Aspartate 4-semialdehyde + 6-deoxy-5-ketomannitol 1-phosphate <=> 3,7-dideoxy-D-threo-hepto-2-amino-6-ulosonate + Glyceraldehyde 3-phosphate in the system. 6 deoxy 5 ketomannitol 1 phosphate L aspartate semialdehyde ligase, no gene assigned.
- 3,7-dideoxy-D-threo-hepto-2-amino-6-ulosonate + H2O + NAD+ <=> 3,7-dideoxy-D-threo-hepto-2,6-diulosonate + NADH + Ammonium in the system. 3 7 dideoxy D threo hepto 2 6 diulosonate synthase, no gene assigned.
- 3,7-dideoxy-D-threo-hepto-2,6-diulosonate <=> 3-Dehydroquinate in the system. 3 dehydroquinate synthase, no gene assigned.
- 3-Dehydroquinate <=> 3-Dehydroshikimate + H2O in the system. 3 dehydroquinate dehydratase, no gene assigned.
- 3,4-Dihydroxybenzoate + H2O <=> 3-Dehydroshikimate in the system. 3 Dehydroshikimate hydro lyase, no gene assigned.
- 3-Dehydroshikimate + NADPH <=> NADP+ + Shikimate in the system. shikimate_dehydrogenase, no gene assigned.
- ATP + Shikimate <=> ADP + Shikimate 5-phosphate in the system. shikimate_kinase, no gene assigned.
- 5-O-(1-Carboxyvinyl)-3-phosphoshikimate + Phosphate <=> Phosphoenolpyruvate + Shikimate 5-phosphate in the system. 3 phosphoshikimate 1 carboxyvinyltransferase, no gene assigned.
- C'-(3-Indolyl)-glycerol 3-phosphate + L-Serine <=> Glyceraldehyde 3-phosphate + H2O + L-Tryptophan in the system. tryptophan synthase indoleglycerol phosphate, no gene assigned.
- C'-(3-Indolyl)-glycerol 3-phosphate <=> Glyceraldehyde 3-phosphate + Indole in the system. tryptophan synthase indoleglycerol phosphate, no gene assigned.
- Indole + L-Serine <=> H2O + L-Tryptophan in the system. tryptophan synthase indole, no gene assigned.
- ATP + tRNA(Trp) + L-Tryptophan <=> AMP + Diphosphate + L-Tryptophanyl-tRNA(Trp) in the system. Tryptophanyl tRNA synthetase, no gene assigned.
- L-Aspartate 4-semialdehyde + NADPH <=> L-Homoserine + NADP+ in the system. homoserine dehydrogenase NADPH, no gene assigned.
- Acetyl-CoA + L-Homoserine <=> O-Acetyl-L-homoserine + CoA in the system. homoserine O trans acetylase, no gene assigned.
- L-Aspartate + ATP + tRNA(Asp) <=> AMP + L-Aspartyl-tRNA(Asp) + Diphosphate in the system. Aspartyl tRNA synthetase, no gene assigned.
- 5-amino-1-(5-phospho-D-ribosyl)imidazole-4-carboxylate + L-Aspartate + ATP <=> (S)-2-[5-Amino-1-(5-phospho-D-ribosyl)imidazole-4-carboxamido]succinate + ADP + Phosphate in the system. phosphoribosylaminoimidazolesuccinocarboxamide_synthase, no gene assigned.
- 4-(1-D-Ribitylamino)-5-aminouracil + 3,4-dihydroxy-2-butanone 4-phosphate <=> 6,7-Dimethyl-8-(1-D-ribityl)lumazine + 2 H2O + Phosphate in the system. riboflavin_synthase, no gene assigned.
- ATP <=> cAMP + Diphosphate in the system. adenylate_cyclase, no gene assigned.
- AMP <=> cAMP + H2O in the system. denosine 3 5 phosphate 5 nucleotidohydrolase, no gene assigned.
- 1-Aminopropan-2-ol + ATP <=> ADP + D-1-Aminopropan-2-ol O-phosphate in the system. aminopropanol_phosphorylase, no gene assigned.
- L-Threonine O-3-phosphate <=> D-1-Aminopropan-2-ol O-phosphate + CO2 in the system. threonine phosphate decarboxylase, no gene assigned.
- L-Arginine <=> Agmatine + CO2 in the system. arginine_decarboxylase, no gene assigned.
- Agmatine + H2O <=> Putrescine + Urea in the system. agmatinase, no gene assigned.
- L-Arginine + ATP + tRNA(Arg) <=> AMP + L-Arginyl-tRNA(Arg) + Diphosphate in the system. Arginyl tRNA synthetase, no gene assigned.
- 2,3-di-O-geranyl-sn-glycerol-1-phospho-3'-sn-glycerol + 8 NADPH <=> 2,3-di-O-phytanyl-sn-glycerol-1-phospho-3'-sn-glycerol + 8 NADP+ in the system. archaetidylglycerol_hydrogenase, no gene assigned.
- ATP + 5-Phospho-alpha-D-ribose 1-diphosphate <=> Diphosphate + 1-(5-Phosphoribosyl)-ATP in the system. ATP_phosphoribosyltransferase, no gene assigned.
- ATP + H2O <=> ADP + Phosphate in the system. H exporting ATPase, no gene assigned.
- ADP + Phosphate <=> ATP + H2O in the system. ATP synthase four protons for one ATP, no gene assigned.
- Atrazine + H2O <=> Chloride + Hydroxyatrazine in the system. atrazine_chlorohydrolase, no gene assigned.
- ATP + Biotin <=> Biotinyl-5'-AMP + Diphosphate in the system. biotin [acetyl CoA carboxylase] ligase, no gene assigned.
- 4-Aminobenzoate + 5-Phospho-alpha-D-ribose 1-diphosphate <=> 4-(B-D-ribofuranosyl)aminobenzene 5'-phosphate + CO2 + Diphosphate in the system. beta ribofuranosylaminobenzene 5 phosphate synthase, no gene assigned.
- CDP-2,3-digeranylgeranyl-sn-glycerol + myo-Inositol <=> CMP + 2,3-di-O-geranyl-sn-glycero-1-phospho-myo-inositol in the system. CDP digeranyl sn glycero myo inositol 3 phosphatidyltransferase, no gene assigned.
- 2,3-di-O-geranyl-sn-glycero-1-phospho-myo-inositol + 8 NADPH <=> 2,3-O-phytanyl-sn-glycero-1-phospho-myo-inositol + 8 NADP+ in the system. archaetidylinositol_hydrogenase, no gene assigned.
- 2,3-O-phytanyl-sn-glycero-1-phospho-myo-inositol + UDP-N-acetyl-D-glucosamine <=> N-Acetyl-D-glucosaminyl archaetidylinositol + UDP in the system. archaeatidylinositol N acetylglucosaminyltransferase, no gene assigned.
- CDP2O(3'-hydroxy)geranyl-3-O-geranyl-sn-glycerol + myo-Inositol <=> 2-O-(3'hydroxy)geranyl-3-O-geranyl-sn-glycero-1-phospho-myo-inositol + CMP in the system. CDP digeranyl sn glycero myo inositol 3 phosphatidyltransferase 3 hydroxy, no gene assigned.
- 2-O-(3'hydroxy)geranyl-3-O-geranyl-sn-glycero-1-phospho-myo-inositol + 7 NADPH <=> 2-O-(3'-hydroxyl)phytanyl-3-O-phytanyl-sn-glycero-1-phospho-myo-inositol + 7 NADP+ in the system. hydroxyarchaetidylinositol_hydrogenase, no gene assigned.
- cis-(homo)2aconitate + H2O <=> (-)threo-iso(homo)2citrate in the system. cis homo 2aconitate hydrolase, no gene assigned.
- NAD+ + (-)threo-iso(homo)2citrate <=> CO2 + NADH + 2-oxoheptanedioic acid in the system. threo iso homo 2citrate dehydrogenase, no gene assigned.
- Acetyl-CoA + H2O + 2-oxoheptanedioic acid <=> (R)-(homo)3citrate + CoA in the system. alpha ketopimelate CoA ligase, no gene assigned.
- H2O + cis-(homo)3aconitate <=> (R)-(homo)3citrate in the system. R homo 3citrate dehydratase, no gene assigned.
- H2O + cis-(homo)3aconitate <=> (-)threo-iso(homo)3citrate in the system. cis homo 3aconitate hydrolase, no gene assigned.
- NAD+ + (-)threo-iso(homo)3citrate <=> 2-oxooctanedioic acid + CO2 + NADH in the system. threo iso homo 3citrate dehydrogenase, no gene assigned.
- H2O + cis-homoaconitate <=> threo-isohomocitrate in the system. cis homoaconitate hydrolase, no gene assigned.
- threo-isohomocitrate + NAD+ <=> CO2 + NADH + 2-oxohexanedioic acid in the system. threo isohomocitrate dehydrogenase, no gene assigned.
- Acetyl-CoA + H2O + 2-oxohexanedioic acid <=> (R)-(homo)2citrate + CoA in the system. alpha ketoadipate CoA ligase, no gene assigned.
- cis-(homo)2aconitate + H2O <=> (R)-(homo)2citrate in the system. R homo 2citrate dehydratase, no gene assigned.
- 5-O-(1-Carboxyvinyl)-3-phosphoshikimate <=> chorismate + Phosphate in the system. chorismate_synthase, no gene assigned.
- chorismate <=> Prephenate in the system. chorismate_mutase, no gene assigned.
- Cytosine + H2O <=> Ammonium + Uracil in the system. Cytosine_deaminase, no gene assigned.
- H2O + Pseudouridine 5'-phosphate <=> alpha-D-Ribose 5-phosphate + Uracil in the system. yUMP_synthetase, no gene assigned.
- AMP + 5-Phospho-alpha-D-ribose 1-diphosphate <=> ATP + alpha-D-Ribose 5-phosphate in the system. phosphoribosylpyrophosphate_synthetase, no gene assigned.
- ADP-ribose + H2O <=> AMP + alpha-D-Ribose 5-phosphate in the system. DP ribose ribophosphohydrolase, no gene assigned.
- ATP + D-Ribose <=> ADP + alpha-D-Ribose 5-phosphate in the system. ribokinase, no gene assigned.
- meso-2,6-Diaminoheptanedioate <=> CO2 + L-Lysine in the system. diaminopimelate_decarboxylase, no gene assigned.
- ATP + L-Lysine + tRNA(Lys) <=> AMP + L-Lysine-tRNA (Lys) + Diphosphate in the system. Lysyl tRNA synthetase, no gene assigned.
- D-Ribulose 5-phosphate <=> 3,4-dihydroxy-2-butanone 4-phosphate + Formate in the system. 3 4 Dihydroxy 2 butanone 4 phosphate synthase, no gene assigned.
- GTP + 2 H2O <=> triaminopyrimidine triphosphate + Formate in the system. glutathione_oxidoreductase, no gene assigned.
- 2-Amino-4-hydroxy-6-(erythro-1,2,3-trihydroxypropyl)dihydropteridine triphosphate + Formate <=> GTP + H2O in the system. GTP 7 8 8 9 dihydrolase, no gene assigned.
- Isopentenyl diphosphate + methyl-3-hydroxyl diphosphate <=> 3-hydroxy-geranyl diphsophate + Diphosphate in the system. dimethylallyltranstransferase 3 hydroxy, no gene assigned.
- 3-hydroxy-geranyl diphsophate + Isopentenyl diphosphate <=> 3-hydroxy-farnesyl diphosphate + Diphosphate in the system. geranyltranstransferase 3 hydroxy, no gene assigned.
- 3-hydroxy-farnesyl diphosphate + Isopentenyl diphosphate <=> 3-hydroxy-geranylgeranyl diphosphate + Diphosphate in the system. farnesyltranstransferase 3 hyroxy, no gene assigned.
- 2,5-Diamino-6-hydroxy-4-(5'-phosphoribosylamino)-pyrimidine + NADH <=> 2,5-diamino-6-ribitylamino-4(3H)-pyrimidinone 5'-phosphate + NAD+ in the system. 2 5 diamino 6 ribosylamino 4 3H pyrimidinone 5 phosphate reductase, no gene assigned.
- 2,5-Diamino-6-hydroxy-4-(5'-phosphoribosylamino)-pyrimidine + NADPH <=> 2,5-diamino-6-ribitylamino-4(3H)-pyrimidinone 5'-phosphate + NADP+ in the system. 2 5 diamino 6 ribosylamino 4 3H pyrimidinone 5 phosphate reductase nadph, no gene assigned.
- 2,5-diamino-6-ribitylamino-4(3H)-pyrimidinone 5'-phosphate + H2O <=> 5-Amino-6-(5'-phosphoribitylamino)uracil + Ammonium in the system. 2 5 diamino 6 ribitylamino 4 3H pyrimidinone 5 phosphate deaminase, no gene assigned.
- D-Fructose 1-phosphate <=> Dihydroxyacetone phosphate + D-Glyceraldehyde in the system. D Fructose 1 phosphate D glyceraldehyde 3 phosphate lyase, no gene assigned.
- Dihydroxyacetone phosphate + NADH <=> Glycerol 1-phosphate + NAD+ in the system. glycerol 1 phosphate dehydrogenase NAD, no gene assigned.
- Dihydroxyacetone phosphate + Iminoaspartate <=> 2 H2O + Phosphate + Quinolinate in the system. quinolinate_synthase, no gene assigned.
- ADP + Dihydroxyacetone phosphate <=> ATP + Dihydroxyacetone in the system. TP glycerone phosphotransferase, no gene assigned.
- Acetyl-CoA + D-Glucosamine 1-phosphate <=> N-Acetyl-D-glucosamine 1-phosphate + CoA in the system. glucosamine 1 phosphate N acetyltransferase, no gene assigned.
- N-Acetyl-D-glucosamine 1-phosphate + UTP <=> Diphosphate + UDP-N-acetyl-D-glucosamine in the system. UDP N acetylglucosamine diphosphorylase, no gene assigned.
- dTTP + D-Glucose 1-phosphate <=> dTDPglucose + Diphosphate in the system. glucose 1 phosphate thymidylyltransferase, no gene assigned.
- dTDPglucose <=> dTDP-4-dehydro-6-deoxy-D-glucose + H2O in the system. dTDPglucose 4 6 dehydratase, no gene assigned.
- dTDP-4-dehydro-6-deoxy-D-glucose <=> dTDP-4-dehydro-6-deoxy-L-mannose in the system. dTDP 4 dehydrorhamnose 3 5 epimerase, no gene assigned.
- dTDP-4-dehydro-6-deoxy-L-mannose + NADPH <=> dTDP-L-rhamnose + NADP+ in the system. dTDP 4 dehydrorhamnose reductase, no gene assigned.
- D-Glucose 1-phosphate + UTP <=> Diphosphate + UDPglucose in the system. UTP glucose 1 phosphate uridylyltransferase irreversible, no gene assigned.
- UDPglucose <=> UDP + Glycogen in the system. glycogen synthase (UDPGlc), no gene assigned.
- UDPgalactose <=> UDPglucose in the system. UDPglucose 4 epimerase, no gene assigned.
- H2O + 2 NAD+ + UDPglucose <=> 2 NADH + UDP-D-glucuronate in the system. UDPglucose 6 dehydrogenase, no gene assigned.
- ATP + Glycine_betaine + H2O <=> ADP + Glycine betaine + Phosphate in the system. Glycine betaine transport via ABC system, no gene assigned.
- Oxidized glutathione + NADPH <=> 2 Reduced glutathione + NADP+ in the system. glutathione_oxidoreductase, no gene assigned.
- 4-Methyl-5-(2-hydroxyethyl)-thiazole + ATP <=> 4-Methyl-5-(2-phosphoethyl)-thiazole + ADP in the system. hydroxyethylthiazole_kinase, no gene assigned.
- ATP + L-Cysteine + 1-deoxy-D-xylulose 5-phosphate + L-Tyrosine <=> 4-Hydroxy-benzyl alcohol + 4-Methyl-5-(2-phosphoethyl)-thiazole + L-Alanine + AMP + CO2 + H2O + Diphosphate in the system. thiazole phosphate synthesis, no gene assigned.
- L-Alanine + ATP + tRNA(Ala) <=> L-Alanyl-tRNA(Ala) + AMP + Diphosphate in the system. Alanyl tRNA synthetase, no gene assigned.
- [Enzyme]-S-sulfanylcysteine + L-Alanine <=> [Enzyme]-cysteine + L-Cysteine in the system. L cysteine [ThiI] sulfurtransferase, no gene assigned.
- ATP + L-Cysteine + tRNA(Cys) <=> AMP + L-Cysteinyl-tRNA(Cys) + Diphosphate in the system. Cysteinyl tRNA synthetase, no gene assigned.
- Acetoacetyl-CoA + Acetyl-CoA + H2O <=> CoA + Hydroxymethylglutaryl-CoA in the system. Hydroxymethylglutaryl CoA synthase ir, no gene assigned.
- Hydroxymethylglutaryl-CoA + 2 NADPH <=> CoA + (R)-Mevalonate + 2 NADP+ in the system. Hydroxymethylglutaryl CoA reductase ir, no gene assigned.
- ATP + (R)-Mevalonate <=> (R)-5-Phosphomevalonate + ADP in the system. mevalonate kinase atp, no gene assigned.
- 1-(2-Carboxyphenylamino)-1-deoxy-D-ribulose 5-phosphate <=> C'-(3-Indolyl)-glycerol 3-phosphate + CO2 + H2O in the system. indole 3 glycerol phosphate synthase, no gene assigned.
- ATP + L-Isoleucine + tRNA(Ile) <=> AMP + L-Isoleucyl-tRNA(Ile) + Diphosphate in the system. Isoleucyl tRNA synthetase, no gene assigned.
- myo-Inositol + NAD+ <=> 2-Inosose + NADH in the system. inositol 2 dehydrogenase, no gene assigned.
- 3-Carboxy-2-hydroxy-4-methylpentanoate + NAD+ <=> 3-Carboxy-4-methyl-2-oxopentanoate + NADH in the system. 3 isopropylmalate dehydrogenase, no gene assigned.
- ATP + L-Leucine + tRNA(Leu) <=> AMP + L-Leucyl-tRNA(Leu) + Diphosphate in the system. Leucyl tRNA synthetase, no gene assigned.
- 2-phospho-L-lactate + GTP <=> lactyl-(2)-diphospho-(5')-guanosine + Diphosphate in the system. LPPG_synthetase, no gene assigned.
- GDP + D-Mannose 1-phosphate <=> GDP-D-mannose + Phosphate in the system. mannose 1 phosphate guanylyltransferase GDP reversible, no gene assigned.
- Dolichyl phosphate + GDP-D-mannose <=> Dolichyl phosphate D-mannose + GDP in the system. GDPmannose dolichyl phosphate O beta D mannosyltransferase, no gene assigned.
- ATP + L-Methionine + tRNA(Met) <=> AMP + L-Methionyl-tRNA (Met) + Diphosphate in the system. Methionyl tRNA synthetase, no gene assigned.
- D-Glucose 6-phosphate <=> 1D-myo-Inositol 1-phosphate in the system. myo Inositol 1 phosphate synthase, no gene assigned.
- ADP + Magnesium protoporphyrin + Phosphate <=> ATP + H2O + Protoporphyrin in the system. Mg protoporphyrin IX magnesium lyase, no gene assigned.
- 5-Methylthioadenosine + Phosphate <=> 5-Methylthio-5-deoxy-D-ribose 1-phosphate + Adenine in the system. 5 methylthioadenosine phosphorylase, no gene assigned.
- Adenine + H2O <=> Hypoxanthine + Ammonium in the system. adenine_deaminase, no gene assigned.
- Adenine + 5-Phospho-alpha-D-ribose 1-diphosphate <=> AMP + Diphosphate in the system. adenine_phosphoribosyltransferase, no gene assigned.
- ADP + Phosphate <=> ATP + H2O in the system. H+-transporting two-sector ATPase;, no gene assigned.
- ATP + NAD+ <=> ADP + NADP+ in the system. NAD_kinase, no gene assigned.
- ADP + GTP <=> ATP + GDP in the system. nucleoside diphosphate kinase ATP GDP, no gene assigned.
- ADP + UTP <=> ATP + UDP in the system. nucleoside diphosphate kinase ATP UDP, no gene assigned.
- ADP + dTTP <=> ATP + dTDP in the system. nucleoside diphosphate kinase ATP dTDP, no gene assigned.
- dTTP + H2O <=> dTDP + Phosphate in the system. nucleoside triphosphatase dTTP, no gene assigned.
- ADP + ITP <=> ATP + IDP in the system. nucleoside diphosphate kinase ATP IDP, no gene assigned.
- ATP + NMN <=> NAD+ + Diphosphate in the system. nicotinamide nucleotide adenylyltransferase, no gene assigned.
- 5-hydroxybenzimidazole + Nicotinate D-ribonucleotide <=> N1-(5-Phospho-alpha-D-ribosyl)-5-hydroxybenzimidazole + Nicotinate in the system. Nicotinate nucleotide 5 hydroxybenzimidazole phosphoribosyltransferase, no gene assigned.
- N1-(5-Phospho-alpha-D-ribosyl)-5-hydroxybenzimidazole + H2O <=> Phosphate + N1-(alpha-D-ribosyl)-5-hydroxybenzimidazole in the system. alpha ribazole 5 phosphate phosphatase, no gene assigned.
- ATP + Nicotinate D-ribonucleotide <=> Deamino-NAD+ + Diphosphate in the system. nicotinate nucleotide adenylyltransferase, no gene assigned.
- ATP + Deamino-NAD+ + Ammonium <=> AMP + NAD+ + Diphosphate in the system. NAD synthase nh3, no gene assigned.
- GTP + H2O <=> GDP + Phosphate in the system. nucleoside triphosphatase GTP, no gene assigned.
- H2O + UTP <=> Phosphate + UDP in the system. nucleoside triphosphatase UTP, no gene assigned.
- Orotate + 5-Phospho-alpha-D-ribose 1-diphosphate <=> Orotidine 5'-phosphate + Diphosphate in the system. orotate_phosphoribosyltransferase, no gene assigned.
- Orotidine 5'-phosphate <=> CO2 + UMP in the system. orotidine 5 phosphate decarboxylase, no gene assigned.
- 2,3-Bis(3-hydroxytetradecanoyl)-beta-D-glucosaminyl 1-phosphate + UMP <=> UDP-2,3-bis(3-hydroxytetradecanoyl)glucosamine + H2O in the system. UDP 2 3 bis 3 hydroxytetradecanoyl glucosamine diphosphatase, no gene assigned.
- ADP + UDP <=> ATP + UMP in the system. UMP_kinase, no gene assigned.
- ATP + UMP <=> ADP + UDP in the system. uridylate kinase UMP, no gene assigned.
- ATP + CoA + Phenylacetic acid <=> AMP + Phenylacetyl-CoA + Diphosphate in the system. phenylacetate CoA ligase, no gene assigned.
- ATP + CoA + Indole-3-acetate <=> AMP + S-2-(indol-3-yl)acetyl-CoA + Diphosphate in the system. phenylacetate CoA ligase indoleacetate, no gene assigned.
- ATP + L-Phenylalanine + tRNA(Phe) <=> AMP + L-Phenylalanyl-tRNA(Phe) + Diphosphate in the system. Phenylalanyl tRNA synthetase, no gene assigned.
- D-Mannose 1-phosphate <=> D-Mannose 6-phosphate in the system. phosphomannomutase, no gene assigned.
- H2O + Diphosphate <=> 2 Phosphate in the system. inorganic_diphosphatase, no gene assigned.
- ATP + Diphosphate <=> ADP + Inorganic triphosphate in the system. polyphosphate_kinase, no gene assigned.
- H2O + 1-(5-Phosphoribosyl)-AMP <=> 1-(5-Phosphoribosyl)-5-[(5-phosphoribosylamino)methylideneamino]imidazole-4-carboxamide in the system. phosphoribosyl AMP cyclohydrolase, no gene assigned.
- 1-(5-Phosphoribosyl)-5-[(5-phosphoribosylamino)methylideneamino]imidazole-4-carboxamide <=> 5-[(5-phospho-1-deoxyribulos-1-ylamino)methylideneamino]-1-(5-phosphoribosyl)imidazole-4-carboxamide in the system. 1 5 phosphoribosyl 5 [ 5 phosphoribosylamino methylideneamino imidazole 4 carboxamide isomerase irreversible, no gene assigned.
- H2O + L-sulfolactyl phosphate <=> Phosphate + L-sulfolactate in the system. 2 phosphosulfolactate phosphatase, no gene assigned.
- 3-Sulfopyruvate + NADH <=> NAD+ + L-sulfolactate in the system. L sulfolactate dehydrogenase NAD, no gene assigned.
- H2O + O-Phospho-L-serine <=> Phosphate + L-Serine in the system. phosphoserine phosphatase L serine, no gene assigned.
- CDP-2,3-digeranylgeranyl-sn-glycerol + L-Serine <=> CMP + 2,3-di-O-geranylgeranyl-sn-glyceroserine in the system. CDP 2 3 di O geranylgeranyl sn glyceroserine O archaetidyltransferase, no gene assigned.
- 2,3-di-O-geranylgeranyl-sn-glyceroserine + 8 NADPH <=> 2,3-O-phytanyl-sn-glycero-1-phosphoserine + 8 NADP+ in the system. archaetidylserine_hydrogenase, no gene assigned.
- CDP2O(3'-hydroxy)geranyl-3-O-geranyl-sn-glycerol + L-Serine <=> 2-O-(3'-hydroxy)geranyl-3-O-geranyl-sn-glyceroserine + CMP in the system. CDP 2 O 3 hydroxy geranyl 3 O geranyl sn glyceroserine O archaetidyltransferase, no gene assigned.
- 2-O-(3'-hydroxy)geranyl-3-O-geranyl-sn-glyceroserine + 7 NADPH <=> 2-O-(3'-hydroxy)phytanyl-3-O-phytanyl-sn-glycero-l-phosphoserine + 7 NADP+ in the system. hydroxyarchaetidylserine_hydrogenase, no gene assigned.
- L-Serine + 5,6,7,8-Tetrahydrofolate <=> Glycine + H2O + 5,10-Methylenetetrahydrofolate in the system. glycine_hydroxymethyltransferase, no gene assigned.
- ATP + Glycine + tRNA(Gly) <=> AMP + Glycyl-tRNA(Gly) + Diphosphate in the system. Glycyl tRNA synthetase, no gene assigned.
- ATP + L-Serine + tRNA(Ser) <=> AMP + Diphosphate + L-Seryl-tRNA(Ser) in the system. Seryl tRNA synthetase, no gene assigned.
- C00039 + AMP + m + Diphosphate <=> C00039_m + C00039_n + ATP in the system. Deoxyribonucleotide n Deoxyribonucleotide m ligase AMP forming, no gene assigned.
- Acyl-CoA + AMP + Diphosphate <=> Long-chain carboxylate + ATP + CoA in the system. Long chain carboxylate CoA ligase AMP forming, no gene assigned.
- H2O + 2 NAD+ + UDPgalactose <=> UDP-D-galacturonate + 2 NADH in the system. UTP alpha D hexose 1 phosphate uridylyltransferase, no gene assigned.
- H2O + IMP + NAD+ <=> NADH + Xanthosine 5'-phosphate in the system. IMP NAD oxidoreductase, no gene assigned.
- 5-Dehydro-D-gluconate + NADH <=> D-Gluconate + NAD+ in the system. D Gluconate NAD 5 oxidoreductase, no gene assigned.
- L-Lyxose <=> L-Xylulose in the system. L lyxose aldose ketose isomerase, no gene assigned.
- UDP-N-acetylmuramoyl-L-alanyl-D-glutamate + ADP + Phosphate <=> D-Glutamate + UDP-N-acetylmuramoyl-L-alanine + ATP in the system. UDP N acetylmuramoyl L alanine D glutamate ligase ADP forming, no gene assigned.
- Chloramphenicol + Acetyl-CoA <=> Chloramphenicol 3-acetate + CoA in the system. cetyl CoA chloramphenicol O3 acetyltransferase, no gene assigned.
- ADP-D-ribose + [Dinitrogen reductase] <=> ADP-D-ribosyl-[dinitrogen reductase] + H2O in the system. DP D ribosyl [dinitrogen reductase] ADPribosylhydrolase, no gene assigned.
- N-Substituted aminoacyl-tRNA + H2O <=> N-Substituted amino acid + tRNA in the system. minoacyl tRNA aminoacylhydrolase, no gene assigned.
- Peptidylproline (omega=0) <=> Peptidylproline (omega=180) in the system. Peptidylproline cis trans isomerase, no gene assigned.
- Protein L-cysteine + DNA containing 6-O-methylguanine <=> Protein S-methyl-L-cysteine + DNA containing guanine in the system. DNA 6 O methylguanine protein L cysteine S methyltransferase, no gene assigned.
- 1,3-Diaminopropane + [eIF5A-precursor]-deoxyhypusine <=> Spermidine + [eIF5A-precursor]-lysine in the system. Spermidine eIF5A lysine 4 aminobutyltransferase, no gene assigned.
- ATP <=> Diphosphate in the system. TP tRNA adenylyltransferase, no gene assigned.
- NDP <=> Phosphate in the system. tRNA phosphate nucleotidyltransferase, no gene assigned.
- 3-Hydroxyanthranilate <=> o-Hydroxylaminobenzoate in the system. malonyl CoA isoflavone 7 O beta D glucoside 6 O malonyltransferase, no gene assigned.
- 3-Sulfopyruvate <=> 2-sulfoacetaldehyde + CO2 in the system. sulfopyruvate_decarboxylase, no gene assigned.
- ATP + tRNA(Tyr) + L-Tyrosine <=> AMP + Diphosphate + L-Tyrosyl-tRNA(Tyr) in the system. tyrosyl tRNA synthetase, no gene assigned.
- ATP + tRNA(Val) + L-Valine <=> AMP + Diphosphate + L-Valyl-tRNA(Val) in the system. Valyl tRNA synthetase, no gene assigned.
- 2 NADH + FAD <=> 2 NAD+ + FADH2 in the system. reduced-riboflavin:NADP+ oxidoreductase (EC 1.5.1.30), no gene assigned.